One subsystem of 28037.212 (emmamglass/ProbioticsAndWomensHealth), a genome-scale metabolic model of Streptococcus mitis: 15 reactions and 10 genes.
The model file names no subsystems; reactions are grouped by the subsystem or pathway that their identifiers have in BiGG, VMH, KEGG or MetaCyc, so a group may be only a fragment of its pathway.
Gene identifiers with a prefix, such as smb:smi_1481, appear to be sequence matches in KEGG and can belong to other species.

reaction | equation | compartment | EC | gene rule | PMID
Aminodeoxychorismate Synthase | L-Glutamine + Chorismate <-> ADC + L-Glutamate | cytosol | 2.6.1.85 | smb:smi_1481 | -
7,8-dihydrofolate synthetase | Dihydropteroate + ATP + L-Glutamate -> Dihydrofolate + ADP + Phosphate + H+ | cytosol | 6.3.2.12, 6.3.2.17 | smb:smi_1917 or sne:SPN23F02790 | -
Aminodeoxychorismate Lyase | ADC -> ABEE + Pyruvate + H+ | cytosol | 4.1.3.38 | smb:smi_1481 | -
(2-amino-4-hydroxy-7,8-dihydropteridin-6-yl)methyl-diphosphate:4-aminobenzoate 2-amino-4-hydroxydihydropteridine-6-methenyltransferase | ABEE + 2-Amino-4-hydroxy-6-hydroxymethyl-7-8-dihydropteridinediphosphate -> PPi + Dihydropteroate | cytosol | 2.5.1.15 | sgw:D7D53_07810 | -
2-Amino-4-hydroxy-6-hydroxymethyl-7,8-dihydropteridine:4- | ABEE + 6-hydroxymethyl dihydropterin <-> H2O + Dihydropteroate | cytosol | 2.5.1.15 | sgw:D7D53_07810 | -
Gtp 8,9-Hydrolase | H2O + GTP -> Formamidopyrimidine nucleoside triphosphate + H+ | cytosol | 3.5.4.16 | fhw:RN87_10640 or spn:SP_0291 | -
Formamidopyrimidine Nucleoside Triphosphate Amidohydrolase | H2O + Formamidopyrimidine nucleoside triphosphate <-> 2,5-Diaminopyrimidine nucleoside triphosphate + Formate + H+ | cytosol | 3.5.4.16 | fhw:RN87_10640 or spn:SP_0291 | -
2,5-Diaminopyrimidine Nucleoside Triphosphate Mutase | 2,5-Diaminopyrimidine nucleoside triphosphate <-> 2,5-Diamino-6-(5'-triphosphoryl-3',4'-trihydroxy-2'-oxopentyl)- amino-4-oxopyrimidine | cytosol | 3.5.4.16 | fhw:RN87_10640 or spn:SP_0291 | -
2-Amino-4-Hydroxy-6-(Erythro-1,2,3-Trihydroxypropyl) Dihydropteridine Triphosphate Hydrolase | 2,5-Diamino-6-(5'-triphosphoryl-3',4'-trihydroxy-2'-oxopentyl)- amino-4-oxopyrimidine -> 7,8-Dihydroneopterin 3'-triphosphate + H2O | cytosol | 3.5.4.16 | fhw:RN87_10640 or spn:SP_0291 | -
Dihydroneopterin triphosphate pyrophosphatase | H2O + 7,8-Dihydroneopterin 3'-triphosphate -> Dihydroneopterin phosphate + PPi + H+ | cytosol | 3.6.1.-, 3.6.1.67 | soi:I872_01805 | -
2-Amino-4-Hydroxy-6-(Erythro-1,2,3-Trihydroxypropyl) Dihydropteridine Triphosphate Lyase | 7,8-Dihydroneopterin 3'-triphosphate <-> Triphosphate + 6-Pyruvoyltetrahydropterin | cytosol | 4.2.3.12 | std:SPPN_09465 | -
7,8-Dihydroneopterin 3'-Triphosphate Acetaldehyde-Lyase (6-Carboxy-5,6,7,8-Tetrahydropterin And Triphosphate-Forming) | H2O + 7,8-Dihydroneopterin 3'-triphosphate <-> 2-amino-4-oxo-3,4,5,6,7,8-hexahydropteridine-6-carboxylate + H+ + Acetaldehyde + Triphosphate | cytosol | 4.1.2.50 | std:SPPN_09465 | -
Dihydroneopterin Aldolase | Dihydroneopterin <-> Glycolaldehyde + 6-hydroxymethyl dihydropterin | cytosol | 4.1.2.25 | sgw:D7D53_07795 | -
2-amino-4-hydroxy-6-hydroxymethyldihydropteridine diphosphokinase | 6-hydroxymethyl dihydropterin + ATP <-> 2-Amino-4-hydroxy-6-hydroxymethyl-7-8-dihydropteridinediphosphate + AMP + 2 H+ | cytosol | 2.7.6.3 | sgw:D7D53_07795 | -
7-carboxy-7-carbaguanine:ammonia ligase (ADP-forming) | 2-amino-4-oxo-4,7-dihydro-3H-pyrrolo[2,3-d]pyrimidine-5-carboxylate + ATP + NH3 -> 7-Cyano-7-deazaguanine + H2O + ADP + Phosphate + H+ | cytosol | 6.3.4.20 | sgw:D7D53_06345 | -

Subsystem: Folate biosynthesis